D-Glutamine and D-glutamate metabolism in Lactobacillus acetotolerans
Subsystem of Lactobacillus acetotolerans strain UBA5511 (Tjmoutinho/Lactobacillus), a genome-scale metabolic model of Lactobacillus acetotolerans. It holds 3 reactions and 2 genes.
The model file names no subsystems; reactions are grouped by the subsystem or pathway that their identifiers have in BiGG, VMH, KEGG or MetaCyc, so a group may be only a fragment of its pathway.

reaction | equation | compartment | EC | gene rule | PMID
glutamate racemase | L-Glutamate ⇌ D-Glutamate | cytosol | 5.1.1.3 | 1600_._23_._peg_._1204 | -
UDP-N-acetylmuramoyl-L-alanine:D-glutamate ligase(ADP-forming) | ATP + D-Glutamate + UDP-N-acetylmuramoyl-L-alanine → ADP + Phosphate + H+ + UDP-N-acetylmuramoyl-L-alanyl-D-glutamate | cytosol | 6.3.2.9 | 1600_._23_._peg_._202 | -
UDP-N-acetylmuramate:L-alanine ligase (ADP-forming) | ATP + L-Alanine + UDP-MurNAc → ADP + Phosphate + H+ + UDP-N-acetylmuramoyl-L-alanine | cytosol | 6.3.2.8 | - | -

Genes: 1600_._23_._peg_._202, 1600_._23_._peg_._1204